UDP-N-acetyl-D-glucosamine biosynthesis II in an organism or community that the file does not name
Subsystem of output_orthofinder_from_IAI1 (PaulineGHG/aucomana), a genome-scale metabolic model of an organism or community that the file does not name. It holds 4 reactions and 4 genes.

1. glucokinase (GLUCOKIN-RXN)
   D-glucopyranose + ATP => D-glucopyranose 6-phosphate + ADP + H+  (cytosol)
   Genes: SF2454

2. glucosephosphate isomerase (PGLUCISOM-RXN)
   D-glucopyranose 6-phosphate <=> β-D-fructofuranose 6-phosphate  (cytosol)
   Genes: SF4180

3. L-glutamine:D-fructose-6-phosphate aminotransferase (L-GLN-FRUCT-6-P-AMINOTRANS-RXN)
   β-D-fructofuranose 6-phosphate + L-glutamine <=> D-glucosamine 6-phosphate + L-glutamate  (cytosol)
   Genes: SF3809

4. fused N-acetyl glucosamine-1-phosphate uridyltransferase; glucosamine-1-phosphate acetyl transferase (NAG1P-URIDYLTRANS-RXN)
   UTP + H+ + N-acetyl-α-D-glucosamine 1-phosphate => UDP-N-acetyl-α-D-glucosamine + diphosphate  (cytosol)
   Genes: SF3810